One subsystem of 76857.9 (emmamglass/Bacterial_Pathogens_GENRE_Database), a genome-scale metabolic model of Fusobacterium polymorphum: 5 reactions and 7 genes.
The model file names no subsystems; reactions are grouped by the subsystem or pathway that their identifiers have in BiGG, VMH, KEGG or MetaCyc, so a group may be only a fragment of its pathway.
The model names genes by KEGG entries, such as cno:NT01CX_0488. These are probably homologs, not this organism's own genes.

- Butanal + NAD + CoA <-> NADH + H+ + Butyryl-CoA in the cytosol. butanal dehydrogenase (EC 1.2.1.10, 1.2.1.57, 1.2.1.87), encoded by cno:NT01CX_0488.
- Acetate + Butyryl-CoA <-> Butyrate + Acetyl-CoA in the cytosol. Butanoyl-CoA:acetate CoA-transferase (EC 2.8.3.8), encoded by fne:FSDG_01985 or fpd:CTM68_06775.
- 4-Hydroxybutanoate + Acetyl-CoA <-> 4-Hydroxybutyryl-CoA + Acetate in the cytosol. RXN-8889 (EC 2.8.3.-), encoded by fnc:HMPREF0946_00650.
- (S)-2-Hydroxyglutarate + Acetyl-CoA <-> 2-Hydroxyglutaryl-CoA + Acetate in the cytosol. (E)-Glutaconate CoA-transferase (EC 2.8.3.12), encoded by fhw:RN87_11205 or fnu:FN0203.
- Phosphate + Butyryl-CoA <-> Butanoylphosphate + CoA in the cytosol. Butanoyl-Coa:Phosphate Butanoyltransferase (EC 2.3.1.19), encoded by ddf:DEFDS_1240.

Genes: fne:FSDG_01985, fpd:CTM68_06775, fnc:HMPREF0946_00650, ddf:DEFDS_1240, cno:NT01CX_0488, fhw:RN87_11205, fnu:FN0203

Subsystem: Butanoate metabolism